blankName (saracardoso/Metabolic_Models): Biopterin metabolism
Organism: Homo sapiens
27 reactions and 12 genes.

reaction | equation | compartment | EC | gene rule | PMID
MAR04160 | GTP + H2O => 6-[(1S,2R)-1,2-dihydroxy-3-triphosphooxypropyl]-7,8-dihydropterin + formate + H+ | cytosol | 3.5.4.16 | GCH1 | 10727395
MAR04163 | 6-[(1S,2R)-1,2-dihydroxy-3-triphosphooxypropyl]-7,8-dihydropterin => 6-pyruvoyltetrahydropterin + triphosphate | cytosol | 4.2.3.12 | PTS | 7493990
MAR04165 | 6-pyruvoyltetrahydropterin + 2 H+ + 2 NADPH <=> 2 NADP+ + tetrahydrobiopterin | cytosol | 1.1.1.153 | SPR | -
MAR02119: L-Tryptophan, Tetrahydrobiopterin:Oxygen Oxidoreductase (5-Hydroxylating) | O2 + tetrahydrobiopterin + tryptophan => 5-hydroxy-L-tryptophan + dihydrobiopterin + H2O | cytosol | 1.14.16.4 | TPH1 or TPH2 | - Closed in the default model.
MAR04523 | dihydrobiopterin + H+ + NADPH => NADP+ + tetrahydrobiopterin | cytosol | 1.5.1.34 | QDPR | 7317032 Closed in the default model.
MAR08740 | 5-methyl-THF + dihydrobiopterin => 5,10-methylene-THF + H+ + tetrahydrobiopterin | cytosol | - | - | - Closed in the default model.
MAR04166 | 6-pyruvoyltetrahydropterin + H+ + NADPH => 6-lactoyl-5,6,7,8-tetrahydropterin + NADP+ | cytosol | 1.1.1.153, 1.1.1.220 | SPR | 1883349, 2511841 Closed in the default model.
MAR04167 | 6-lactoyl-5,6,7,8-tetrahydropterin + H+ + NADPH => NADP+ + tetrahydrobiopterin | cytosol | 1.1.1.153 | SPR | 1883349 Closed in the default model.
MAR04816 | 6-[(1S,2R)-1,2-dihydroxy-3-triphosphooxypropyl]-7,8-dihydropterin + 3 H2O => dihydroneopterin + 2 H+ + 3 Pi | cytosol | 3.1.3.1 | ALPL or ALPP or ALPG or ALPI | 1730777 Closed in the default model.
MAR04817 | 2,5-diamino-6-(5-triphosphoryl-3,4-trihydroxy-2-oxopentyl)-amino-4-oxopyrimidine <=> 6-[(1S,2R)-1,2-dihydroxy-3-triphosphooxypropyl]-7,8-dihydropterin + H2O | cytosol | 3.5.4.16 | GCH1 | 10727395
MAR04833 | 2,5-diaminopyrimidine nucleoside triphosphate + formate + H+ <=> formamidopyrimidine nucleoside triphosphate + H2O | cytosol | 3.5.4.16 | GCH1 | 10727395
MAR04162 | GTP + H2O => 6-[(1S,2R)-1,2-dihydroxy-3-triphosphooxypropyl]-7,8-dihydropterin + formate + H+ | nucleus | 3.5.4.16 | GCH1 | 10727395
MAR04818 | 2,5-diamino-6-(5-triphosphoryl-3,4-trihydroxy-2-oxopentyl)-amino-4-oxopyrimidine <=> 6-[(1S,2R)-1,2-dihydroxy-3-triphosphooxypropyl]-7,8-dihydropterin + H2O | nucleus | 3.5.4.16 | GCH1 | 10727395
MAR08738 | 6-[(1S,2R)-1,2-dihydroxy-3-triphosphooxypropyl]-7,8-dihydropterin => 6-pyruvoyltetrahydropterin + triphosphate | nucleus | 4.2.3.12 | PTS | -
MAR08739 | 6-pyruvoyltetrahydropterin + 2 H+ + 2 NADPH => 2 NADP+ + tetrahydrobiopterin | nucleus | 1.1.1.153 | SPR | -
MAR04834 | 2,5-diaminopyrimidine nucleoside triphosphate + formate + H+ <=> formamidopyrimidine nucleoside triphosphate + H2O | nucleus | 3.5.4.16 | GCH1 | 10727395
MAR04169 | GTP + H2O => formamidopyrimidine nucleoside triphosphate | cytosol | 3.5.4.16 | GCH1 | 10727395
MAR04170 | GTP + H2O => formamidopyrimidine nucleoside triphosphate | nucleus | 3.5.4.16 | GCH1 | 10727395
MAR04539 | 4alpha-hydroxytetrahydrobiopterin <=> H2O + O2-4a-cyclic-tetrahydrobiopterin | cytosol | 4.2.1.96 | PCBD2 or PCBD1 | 10727395, 8921004, 10727395, 10727395, 10727395
MAR04541 | O2-4a-cyclic-tetrahydrobiopterin <=> quinonoid dihydrobiopterin | cytosol | 4.2.1.96 | PCBD2 or PCBD1 | -
MAR04543 | 4alpha-hydroxytetrahydrobiopterin <=> H2O + quinonoid dihydrobiopterin | cytosol | 4.2.1.96 | PCBD2 or PCBD1 | 1988938, 1355046, 10727395
MAR04540 | 4alpha-hydroxytetrahydrobiopterin <=> H2O + O2-4a-cyclic-tetrahydrobiopterin | nucleus | 4.2.1.96 | PCBD2 or PCBD1 | 10727395, 8921004, 10727395, 10727395, 10727395
MAR04542 | O2-4a-cyclic-tetrahydrobiopterin <=> quinonoid dihydrobiopterin | nucleus | 4.2.1.96 | PCBD2 or PCBD1 | 8921004
MAR04544 | 4alpha-hydroxytetrahydrobiopterin <=> H2O + quinonoid dihydrobiopterin | nucleus | 4.2.1.96 | PCBD2 or PCBD1 | 1988938, 1355046, 10727395
MAR04835 | 2,5-diamino-6-(5-triphosphoryl-3,4-trihydroxy-2-oxopentyl)-amino-4-oxopyrimidine <=> 2,5-diaminopyrimidine nucleoside triphosphate | cytosol | 3.5.4.16 | GCH1 | 10727395
MAR04836 | 2,5-diamino-6-(5-triphosphoryl-3,4-trihydroxy-2-oxopentyl)-amino-4-oxopyrimidine <=> 2,5-diaminopyrimidine nucleoside triphosphate | nucleus | 3.5.4.16 | GCH1 | 10727395
MAR08538 | 4alpha-hydroxytetrahydrobiopterin => dihydrobiopterin + H2O | cytosol | 4.2.1.96 | PCBD2 or PCBD1 | -

Genes: GCH1, PTS, SPR, QDPR, PCBD2, PCBD1, ALPL, ALPP, ALPG, ALPI, TPH1, TPH2